# Cardiolipin Biosynthesis CL(16:0/16:0/22:5(7Z,10Z,13Z,16Z,19Z)/16:0) (SMP0068484, PW069497)

Organism: Mus musculus
Category: Metabolic

## Description
Cardiolipin (CL) is an important component of the inner mitochondrial membrane where it constitutes about 20% of the total lipid composition. It is essential for the optimal function of numerous enzymes that are involved in mitochondrial energy metabolism (Wikipedia). Cardiolipin biosynthesis occurs mainly in the mitochondria, but there also exists an alternative synthesis route for CDP-diacylglycerol that takes place in the endoplasmic reticulum. This second route may supplement this pathway. All membrane-localized enzymes are coloured dark green in the image. First, dihydroxyacetone phosphate (or glycerone phosphate) from glycolysis is used by the cytosolic enzyme glycerol-3-phosphate dehydrogenase [NAD(+)] to synthesize sn-glycerol 3-phosphate. Second, the mitochondrial outer membrane enzyme glycerol-3-phosphate acyltransferase esterifies an acyl-group to the sn-1 position of sn-glycerol 3-phosphate to form 1-acyl-sn-glycerol 3-phosphate (lysophosphatidic acid or LPA). Third, the enzyme 1-acyl-sn-glycerol-3-phosphate acyltransferase converts LPA into phosphatidic acid (PA or 1,2-diacyl-sn-glycerol 3-phosphate) by esterifying an acyl-group to the sn-2 position of the glycerol backbone. PA is then transferred to the inner mitochondrial membrane to continue cardiolipin synthesis. Fourth, magnesium-dependent phosphatidate cytidylyltransferase catalyzes the conversion of PA into CDP-diacylglycerol. Fifth, CDP-diacylglycerol--glycerol-3-phosphate 3-phosphatidyltransferase synthesizes phosphatidylglycerophosphate (PGP). Sixth, phosphatidylglycerophosphatase and protein-tyrosine phosphatase dephosphorylates PGP to form phosphatidylglycerol (PG). Last, cardiolipin synthase catalyzes the synthesis of cardiolipin by transferring a phosphatidyl group from a second CDP-diacylglycerol to PG. It requires a divalent metal cation cofactor.

## Proteins
Glycerol-3-phosphate acyltransferase 1, mitochondrial (Gpam, Q61586); Phosphatidylglycerophosphatase and protein-tyrosine phosphatase 1 (Ptpmt1, Q66GT5); CDP-diacylglycerol--glycerol-3-phosphate 3-phosphatidyltransferase, mitochondrial (Pgs1, Q8BHF7); Phosphatidate cytidylyltransferase 2 (Cds2, Q99L43); 1-acyl-sn-glycerol-3-phosphate acyltransferase epsilon (Agpat5, Q9D1E8); Cardiolipin synthase (CMP-forming) (Crls1, Q80ZM8); Glycerol-3-phosphate dehydrogenase [NAD(+)], cytoplasmic (Gpd1, P13707)

## Metabolites
CDP-DG(16:0/16:0); CDP-DG(22:5(7Z,10Z,13Z,16Z,19Z)/16:0); CL(16:0/16:0/22:5(7Z,10Z,13Z,16Z,19Z)/16:0); Coenzyme A; Cytidine monophosphate; Cytidine triphosphate; Dihydroxyacetone phosphate; Glycerol 3-phosphate; Hydrogen Ion; LPA(16:0/0:0); NAD; NADH; PA(16:0/16:0); PG(16:0/16:0); PGP(16:0/16:0); Palmityl-CoA; Phosphate; Pyrophosphate; Water

## Reactions and transport
1. NADH + Dihydroxyacetone phosphate + Hydrogen Ion => NAD + Glycerol 3-phosphate; catalyst: Glycerol-3-phosphate dehydrogenase [NAD(+)], cytoplasmic (Gpd1)
2. Palmityl-CoA + Glycerol 3-phosphate => Coenzyme A + LPA(16:0/0:0); catalyst: Glycerol-3-phosphate acyltransferase 1, mitochondrial (Gpam)
3. Palmityl-CoA + LPA(16:0/0:0) => Coenzyme A + PA(16:0/16:0); catalyst: 1-acyl-sn-glycerol-3-phosphate acyltransferase epsilon (Agpat5)
4. Transport: PA(16:0/16:0) [Mitochondrial Outer Membrane] => PA(16:0/16:0) [Mitochondrial Inner Membrane]
5. Cytidine triphosphate + PA(16:0/16:0) => Pyrophosphate + CDP-DG(16:0/16:0); catalyst: Phosphatidate cytidylyltransferase 2 (Cds2); EC 2.7.7.41
6. Glycerol 3-phosphate + CDP-DG(16:0/16:0) => Cytidine monophosphate + PGP(16:0/16:0); catalyst: CDP-diacylglycerol--glycerol-3-phosphate 3-phosphatidyltransferase, mitochondrial (Pgs1); EC 2.7.8.5
7. Water + PGP(16:0/16:0) => PG(16:0/16:0) + Phosphate; catalyst: Phosphatidylglycerophosphatase and protein-tyrosine phosphatase 1 (Ptpmt1)
8. PG(16:0/16:0) + CDP-DG(22:5(7Z,10Z,13Z,16Z,19Z)/16:0) => Cytidine monophosphate + CL(16:0/16:0/22:5(7Z,10Z,13Z,16Z,19Z)/16:0); catalyst: Cardiolipin synthase (CMP-forming) (Crls1)

## Linked pathways
Glycolysis via Dihydroxyacetone phosphate